One subsystem of ecModel_batch (SysBioChalmers/EnzymeConstrained_humanModels), a genome-scale metabolic model of Homo sapiens: 41 reactions and 15 genes.

1. (arm)
   FAD + linoleoyl-CoA -> pmet_HMR_3275  (mitochondria)
   Genes: ACADVL or ACADM or ACAD9

2. (No1)
   6.825e-06 prot_P49748 [extracellular] + pmet_HMR_3275 [mitochondria] -> FADH2 [mitochondria] + trans,cis,cis-2,9,12-octadecatrienoyl-CoA [mitochondria]
   Genes: ACADVL

3. (No1)
   H2O [mitochondria] + trans,cis,cis-2,9,12-octadecatrienoyl-CoA [mitochondria] + 4.9017e-08 prot_P30084 [extracellular] + 4.9017e-08 prot_P40939 [extracellular] + 4.9017e-08 prot_Q08426 [extracellular] -> (3S)-3-hydroxylinoleoyl-CoA [mitochondria]
   Genes: HADHA and EHHADH and ECHS1

4. (No1)
   (3S)-3-hydroxylinoleoyl-CoA [mitochondria] + NAD+ [mitochondria] + 1.5288e-07 prot_P40939 [extracellular] + 1.5288e-07 prot_Q16836 [extracellular] + 1.5288e-07 prot_Q99714 [extracellular] -> 3-oxolinoleoyl-CoA [mitochondria] + H+ [mitochondria] + NADH [mitochondria]
   Genes: HSD17B10 and HADHA and HADH

5. (No1)
   3-oxolinoleoyl-CoA [mitochondria] + CoA [mitochondria] + 1.8769e-05 prot_P40939 [extracellular] + 1.8769e-05 prot_P42765 [extracellular] + 1.8769e-05 prot_P55084 [extracellular] -> acetyl-CoA [mitochondria] + cis,cis-palmito-7,10-dienoyl-CoA [mitochondria]
   Genes: HADHA and HADHB and ACAA2

6. (arm)
   cis,cis-palmito-7,10-dienoyl-CoA + FAD -> pmet_HMR_3280  (mitochondria)
   Genes: ACADVL or ACADM or ACAD9

7. (No1)
   6.825e-06 prot_P49748 [extracellular] + pmet_HMR_3280 [mitochondria] -> FADH2 [mitochondria] + trans,cis,cis-2,7,10-hexadecatrienoyl-CoA [mitochondria]
   Genes: ACADVL

8. (No1)
   H2O [mitochondria] + trans,cis,cis-2,7,10-hexadecatrienoyl-CoA [mitochondria] + 4.9017e-08 prot_P30084 [extracellular] + 4.9017e-08 prot_P40939 [extracellular] + 4.9017e-08 prot_Q08426 [extracellular] -> (3S)-3-hydroxy-cis,cis-palmito-7,10-dienoyl-CoA [mitochondria]
   Genes: HADHA and EHHADH and ECHS1

9. (No1)
   (3S)-3-hydroxy-cis,cis-palmito-7,10-dienoyl-CoA [mitochondria] + NAD+ [mitochondria] + 1.5288e-07 prot_P40939 [extracellular] + 1.5288e-07 prot_Q16836 [extracellular] + 1.5288e-07 prot_Q99714 [extracellular] -> 3-oxo-cis,cis-7,10-hexadecadienoyl-CoA [mitochondria] + H+ [mitochondria] + NADH [mitochondria]
   Genes: HSD17B10 and HADHA and HADH

10. (No1)
   3-oxo-cis,cis-7,10-hexadecadienoyl-CoA [mitochondria] + CoA [mitochondria] + 1.8769e-05 prot_P40939 [extracellular] + 1.8769e-05 prot_P42765 [extracellular] + 1.8769e-05 prot_P55084 [extracellular] -> acetyl-CoA [mitochondria] + cis,cis-myristo-5,8-dienoyl-CoA [mitochondria]
   Genes: HADHA and HADHB and ACAA2

11. (arm)
   cis,cis-myristo-5,8-dienoyl-CoA + FAD -> pmet_HMR_3284  (mitochondria)
   Genes: ACADVL or ACADM or ACAD9

12. (No1)
   6.825e-06 prot_P49748 [extracellular] + pmet_HMR_3284 [mitochondria] -> FADH2 [mitochondria] + trans-2-cis,cis-5,8-tetradecatrienoyl-CoA [mitochondria]
   Genes: ACADVL

13. (No1)
   H2O [mitochondria] + trans-2-cis,cis-5,8-tetradecatrienoyl-CoA [mitochondria] + 4.9017e-08 prot_P30084 [extracellular] + 4.9017e-08 prot_P40939 [extracellular] + 4.9017e-08 prot_Q08426 [extracellular] -> 3(S)-hydroxy-(5Z,8Z)-tetradecadienoyl-CoA [mitochondria]
   Genes: HADHA and EHHADH and ECHS1

14. (No1)
   3(S)-hydroxy-(5Z,8Z)-tetradecadienoyl-CoA [mitochondria] + NAD+ [mitochondria] + 1.5288e-07 prot_P40939 [extracellular] + 1.5288e-07 prot_Q16836 [extracellular] + 1.5288e-07 prot_Q99714 [extracellular] -> 3-oxo-cis,cis-5,8-tetradecadienoyl-CoA [mitochondria] + H+ [mitochondria] + NADH [mitochondria]
   Genes: HSD17B10 and HADHA and HADH

15. (No1)
   3-oxo-cis,cis-5,8-tetradecadienoyl-CoA [mitochondria] + CoA [mitochondria] + 1.8769e-05 prot_P40939 [extracellular] + 1.8769e-05 prot_P42765 [extracellular] + 1.8769e-05 prot_P55084 [extracellular] -> acetyl-CoA [mitochondria] + cis,cis-3,6-dodecadienoyl-CoA [mitochondria]
   Genes: HADHA and HADHB and ACAA2

16. (arm)
   cis,cis-3,6-dodecadienoyl-CoA + FAD -> pmet_HMR_3288  (mitochondria)
   Genes: ECH1 or ECI1 or ECI2

17. (No1)
   5.6805e-08 prot_Q13011 [extracellular] + pmet_HMR_3288 [mitochondria] -> FADH2 [mitochondria] + trans,cis-lauro-2,6-dienoyl-CoA [mitochondria]
   Genes: ECH1

18. (No1)
   H2O [mitochondria] + trans,cis-lauro-2,6-dienoyl-CoA [mitochondria] + 4.9017e-08 prot_P30084 [extracellular] + 4.9017e-08 prot_P40939 [extracellular] + 4.9017e-08 prot_Q08426 [extracellular] -> (3S)-3-hydroxydodec-cis-6-enoyl-CoA [mitochondria]
   Genes: HADHA and EHHADH and ECHS1

19. (No1)
   (3S)-3-hydroxydodec-cis-6-enoyl-CoA [mitochondria] + NAD+ [mitochondria] + 1.5288e-07 prot_P40939 [extracellular] + 1.5288e-07 prot_Q16836 [extracellular] + 1.5288e-07 prot_Q99714 [extracellular] -> 3-oxolaur-6-cis-enoyl-CoA [mitochondria] + H+ [mitochondria] + NADH [mitochondria]
   Genes: HSD17B10 and HADHA and HADH

20. (No1)
   3-oxolaur-6-cis-enoyl-CoA [mitochondria] + CoA [mitochondria] + 1.8769e-05 prot_P40939 [extracellular] + 1.8769e-05 prot_P42765 [extracellular] + 1.8769e-05 prot_P55084 [extracellular] -> 4-cis-decenoyl-CoA [mitochondria] + acetyl-CoA [mitochondria]
   Genes: HADHA and HADHB and ACAA2

21. (arm)
   4-cis-decenoyl-CoA + FAD -> pmet_HMR_3294  (mitochondria)
   Genes: ACADVL or ACADM or ACAD9

22. (No1)
   6.825e-06 prot_P49748 [extracellular] + pmet_HMR_3294 [mitochondria] -> 2-trans-4-cis-decadienoyl-CoA [mitochondria] + FADH2 [mitochondria]
   Genes: ACADVL

23. (arm)
   2-trans-4-cis-decadienoyl-CoA + NAD+ -> pmet_HMR_3296  (mitochondria)
   Genes: DECR1 or DECR2

24. (No1)
   6.4094e-05 prot_Q16698 [extracellular] + pmet_HMR_3296 [mitochondria] -> H+ [mitochondria] + NADH [mitochondria] + trans-3-decenoyl-CoA [mitochondria]
   Genes: DECR1

25. (reversible) (arm)
   trans-3-decenoyl-CoA -> pmet_HMR_3298_REV  (mitochondria)
   Genes: ECI1 or ECI2

26. (reversible) (No1)
   1.0175e-05 prot_P42126 [extracellular] + pmet_HMR_3298_REV [mitochondria] -> (2E)-decenoyl-CoA [mitochondria]
   Genes: ECI1

27. (arm)
   (2E)-decenoyl-CoA -> pmet_HMR_3298  (mitochondria)
   Genes: ECI1 or ECI2

28. (No1)
   1.0175e-05 prot_P42126 [extracellular] + pmet_HMR_3298 [mitochondria] -> trans-3-decenoyl-CoA [mitochondria]
   Genes: ECI1

29. (No2)
   1.0175e-05 prot_O75521 [extracellular] + pmet_HMR_3298 [mitochondria] -> trans-3-decenoyl-CoA [mitochondria]
   Genes: ECI2

30. (reversible) (No2)
   1.0175e-05 prot_O75521 [extracellular] + pmet_HMR_3298_REV [mitochondria] -> (2E)-decenoyl-CoA [mitochondria]
   Genes: ECI2

31. (No2)
   6.4094e-05 prot_Q9NUI1 [extracellular] + pmet_HMR_3296 [mitochondria] -> H+ [mitochondria] + NADH [mitochondria] + trans-3-decenoyl-CoA [mitochondria]
   Genes: DECR2

32. (No2)
   1.4468e-05 prot_P11310 [extracellular] + pmet_HMR_3294 [mitochondria] -> 2-trans-4-cis-decadienoyl-CoA [mitochondria] + FADH2 [mitochondria]
   Genes: ACADM

33. (No3)
   2.8637e-08 prot_Q9H845 [extracellular] + pmet_HMR_3294 [mitochondria] -> 2-trans-4-cis-decadienoyl-CoA [mitochondria] + FADH2 [mitochondria]
   Genes: ACAD9

34. (No2)
   1.0175e-05 prot_P42126 [extracellular] + pmet_HMR_3288 [mitochondria] -> FADH2 [mitochondria] + trans,cis-lauro-2,6-dienoyl-CoA [mitochondria]
   Genes: ECI1

35. (No3)
   1.0175e-05 prot_O75521 [extracellular] + pmet_HMR_3288 [mitochondria] -> FADH2 [mitochondria] + trans,cis-lauro-2,6-dienoyl-CoA [mitochondria]
   Genes: ECI2

36. (No2)
   1.4468e-05 prot_P11310 [extracellular] + pmet_HMR_3284 [mitochondria] -> FADH2 [mitochondria] + trans-2-cis,cis-5,8-tetradecatrienoyl-CoA [mitochondria]
   Genes: ACADM

37. (No3)
   2.8637e-08 prot_Q9H845 [extracellular] + pmet_HMR_3284 [mitochondria] -> FADH2 [mitochondria] + trans-2-cis,cis-5,8-tetradecatrienoyl-CoA [mitochondria]
   Genes: ACAD9

38. (No2)
   1.4468e-05 prot_P11310 [extracellular] + pmet_HMR_3280 [mitochondria] -> FADH2 [mitochondria] + trans,cis,cis-2,7,10-hexadecatrienoyl-CoA [mitochondria]
   Genes: ACADM

39. (No3)
   2.8637e-08 prot_Q9H845 [extracellular] + pmet_HMR_3280 [mitochondria] -> FADH2 [mitochondria] + trans,cis,cis-2,7,10-hexadecatrienoyl-CoA [mitochondria]
   Genes: ACAD9

40. (No2)
   1.4468e-05 prot_P11310 [extracellular] + pmet_HMR_3275 [mitochondria] -> FADH2 [mitochondria] + trans,cis,cis-2,9,12-octadecatrienoyl-CoA [mitochondria]
   Genes: ACADM

41. (No3)
   2.8637e-08 prot_Q9H845 [extracellular] + pmet_HMR_3275 [mitochondria] -> FADH2 [mitochondria] + trans,cis,cis-2,9,12-octadecatrienoyl-CoA [mitochondria]
   Genes: ACAD9

Subsystem: Beta oxidation of di-unsaturated fatty acids (n-6) (mitochondrial)